GCA_000165735.1 (dienerlab/2026_strain_course): PWY-8086-GS
Organism: an organism or community that the file does not name
12 reactions and 6 genes.

reaction | equation | compartment | EC | gene rule | PMID
(S)-Lactate:NAD+ oxidoreductase | NAD + L-Lactate ⇌ H+ + Pyruvate + NADH | cytosol | 1.1.1.27 | GL538177_1_4 or GL538191_1_1 | -
Pyruvate:carbon-dioxide ligase (ADP-forming) | Pyruvate + ATP + H2CO3 → Phosphate + H+ + ADP + Oxaloacetate | cytosol | 6.4.1.1 | GL538209_1_6 | -
(S)-malate hydro-lyase (fumarate-forming) | L-Malate ⇌ H2O + Fumarate | cytosol | 4.2.1.2 | GL538208_1_277 | -
fumarate reductase | Fumarate + Menaquinol 8 → Succinate + Menaquinone 8 | cytosol | 1.3.5.1 | - | -
fumarate reductase complex (i.e. FRD, involved in anaerobic respiration, repressed in aerobic respiration) | Succinate + Ubiquinone-8 → Fumarate + Ubiquinol-8 | cytosol | 1.3.5.1 | - | -
fumarate reductase | Fumarate + 2-Demethylmenaquinol 8 → Succinate + 2-Demethylmenaquinone 8 | cytosol | 1.3.5.1 | - | -
Succinic dehydrogenase | Succinate + Ubiquinone-6 → Fumarate + Ubiquinol-6 | cytosol | 1.3.5.1 | - | -
fumarate reductase | Fumarate + Menaquinol6 → Succinate + Menaquinone6 | cytosol | 1.3.5.1 | - | -
succinate dehydrogenase (menaquinol 7:0 proton) | Fumarate [cytosol] + mql7 [extracellular space] ⇌ Succinate [cytosol] + Menaquinone 7 [extracellular space] | several | 1.3.5.1 | - | -
succinate dehydrogenase (methylmenaquinol 7: 0proton) | Fumarate [cytosol] + methymenaquinol 7 [extracellular space] → Succinate [cytosol] + methylmenaquinone 7 [extracellular space] | several | 1.3.5.1 | - | -
3-Mercaptolactate:NAD+ oxidoreductase | NAD + 3-Mercaptolactate ⇌ H+ + NADH + Mercaptopyruvate | cytosol | 1.1.1.27 | GL538177_1_4 or GL538191_1_1 | -
methylmalonyl-CoA carboxy-lyase | H+ + L-methylmalonyl-CoA → CO2 + Propionyl-CoA | cytosol | 4.1.1.9 | GL538208_1_771 or GL538181_1_27 | -

Genes: GL538209_1_6, GL538177_1_4, GL538191_1_1, GL538208_1_277, GL538208_1_771, GL538181_1_27